Pathway: Biosynthesis of secondary metabolites - Cotesia typhae (part 2 of 2)
KEGG pathway ctyp01110
Organism: Cotesia typhae (Eukaryotes > Animals > Insects > Hymenoptera)
Genes are placed on KEGG's reference pathway by orthology. The organism may not use every step.
Only part of this genome's gene assignments is listed here.

[Further reactions]
* Phosphatidate <=> 1-Acyl-sn-glycerol 3-phosphate. Phosphatidate + CoA <=> 1-Acyl-sn-glycerol 3-phosphate + Acyl-CoA (R02241, EC 2.3.1.51). Catalysed by lysophosphatidate acyltransferase: Agpat1 (141536319), 141537033; lysocardiolipin and lysophospholipid acyltransferase: 141534275; lysophosphatidic acid acyltransferase / lysophosphatidylinositol acyltransferase: 141536245.
* 1,2-Diacyl-sn-glycerol <=> Phosphatidate. ATP + 1,2-Diacyl-sn-glycerol <=> ADP + Phosphatidate (R02240, EC 2.7.1.107). Catalysed by diacylglycerol kinase (ATP): Rdga (141525139), Dgkepsilon (141527207), Dgk (141527910), 141530813, 141536277.
* Links Triacylglycerol and 1,2-Diacyl-sn-glycerol. Triacylglycerol + CoA <=> 1,2-Diacyl-sn-glycerol + Acyl-CoA (R02251, EC 2.3.1.20). Catalysed by diacylglycerol O-acyltransferase 1: Mdy (141538179).
* Phosphatidylcholine <=> (9Z,12Z,15Z)-Octadecatrienoic acid. Phosphatidylcholine + H2O <=> 1-Acyl-sn-glycero-3-phosphocholine + (9Z,12Z,15Z)-Octadecatrienoic acid (R07859, EC 3.1.1.4). Catalysed by secretory phospholipase A2: Gxivspla2 (141526624), 141534170.
* Phosphatidylethanolamine <=> 1,2-Diacyl-sn-glycerol. Phosphatidylethanolamine + H2O <=> 1,2-Diacyl-sn-glycerol + Ethanolamine phosphate (R02052, EC 3.1.4.62). Catalysed by sphingomyelin synthase / ceramide phosphoethanolamine synthase / phosphatidylethanolamine phospholipase C: 141536896; ceramide phosphoethanolamine synthase / phosphatidylethanolamine phospholipase C: Smsr (141531753).
* Phosphatidylethanolamine <=> 1,2-Diacyl-sn-glycerol. CDP-ethanolamine + 1,2-Diacyl-sn-glycerol <=> CMP + Phosphatidylethanolamine (R02057, EC 2.7.8.1). Catalysed by ethanolaminephosphotransferase: 141534934; choline/ethanolamine phosphotransferase: Bbc (141533373).
* ADP <=> ATP. ATP + NDP <=> ADP + Nucleoside triphosphate (R00331, EC 2.7.4.6). Catalysed by nucleoside-diphosphate kinase: Awd (141528513), Nmdyn-d7 (141534695), 141537850.
* L-Ornithine <=> L-Glutamate 5-semialdehyde. L-Ornithine + 2-Oxoglutarate <=> L-Glutamate 5-semialdehyde + L-Glutamate (R00667, EC 2.6.1.13). Catalysed by ornithine--oxo-acid transaminase: 141523909.
* L-Glutamate 5-semialdehyde <=> L-Glutamyl 5-phosphate. L-Glutamate 5-semialdehyde + Orthophosphate + NADP+ <=> L-Glutamyl 5-phosphate + NADPH + H+ (R03313, EC 1.2.1.41). Catalysed by delta-1-pyrroline-5-carboxylate synthetase: P5cs.
* L-Ornithine <=> Putrescine. L-Ornithine <=> Putrescine + CO2 (R00670, EC 4.1.1.17). Catalysed by ornithine decarboxylase: 141532632, 141534042.
* S-Adenosylmethioninamine + Putrescine <=> Spermidine. S-Adenosylmethioninamine + Putrescine <=> 5'-Methylthioadenosine + Spermidine (R01920, EC 2.5.1.16). Catalysed by spermidine synthase: Spds (141526705).
* sn-Glycerol 3-phosphate <=> Glycerone phosphate. sn-Glycerol 3-phosphate + NAD+ <=> Glycerone phosphate + NADH + H+ (R00842, EC 1.1.1.8). Catalysed by glycerol-3-phosphate dehydrogenase (NAD+): Gpdh1 (141524439), 141524440.
* sn-Glycerol 3-phosphate <=> Glycerone phosphate. sn-Glycerol 3-phosphate + FAD <=> Glycerone phosphate + FADH2 (R00848, EC 1.1.5.3). Catalysed by glycerol-3-phosphate dehydrogenase: Gpo1 (141531221).
* sn-Glycerol 3-phosphate <=> 1-Acyl-sn-glycerol 3-phosphate. sn-Glycerol 3-phosphate + Acyl-CoA <=> 1-Acyl-sn-glycerol 3-phosphate + CoA (R00851, EC 2.3.1.15). Catalysed by glycerol-3-phosphate O-acyltransferase 1/2: Mino (141533266); glycerol-3-phosphate O-acyltransferase 3/4: Gpat4 (141537299).
* D-Ribulose 5-phosphate <=> D-Xylulose 5-phosphate (R01529, EC 5.1.3.1). Catalysed by ribulose-phosphate 3-epimerase: Rpe (141537748).
* 3,4-Dihydroxy-5-polyprenylbenzoate <=> 3-Methoxy-4-hydroxy-5-polyprenylbenzoate. 3,4-Dihydroxy-5-polyprenylbenzoate + S-Adenosyl-L-methionine <=> 3-Methoxy-4-hydroxy-5-polyprenylbenzoate + S-Adenosyl-L-homocysteine (R08771, EC 2.1.1.114). Catalysed by polyprenyldihydroxybenzoate methyltransferase / 3-demethylubiquinol 3-O-methyltransferase: Coq3 (141525506).
* 2-Polyprenyl-6-methoxy-1,4-benzoquinone <=> 2-Polyprenyl-3-methyl-6-methoxy-1,4-benzoquinone. 2-Polyprenyl-6-methoxy-1,4-benzoquinone + S-Adenosyl-L-methionine <=> 2-Polyprenyl-3-methyl-6-methoxy-1,4-benzoquinone + S-Adenosyl-L-homocysteine (R08774). Catalysed by 2-methoxy-6-polyprenyl-1,4-benzoquinol methylase: Coq5.
* 2-Polyprenyl-3-methyl-5-hydroxy-6-methoxy-1,4-benzoquinone <=> Ubiquinone. 2-Polyprenyl-3-methyl-5-hydroxy-6-methoxy-1,4-benzoquinone + S-Adenosyl-L-methionine <=> Ubiquinone + S-Adenosyl-L-homocysteine (R08781, EC 2.1.1.64). Catalysed by polyprenyldihydroxybenzoate methyltransferase / 3-demethylubiquinol 3-O-methyltransferase: Coq3.
* 2-Polyprenyl-3-methyl-6-methoxy-1,4-benzoquinone <=> 2-Polyprenyl-3-methyl-5-hydroxy-6-methoxy-1,4-benzoquinone. 2-Polyprenyl-3-methyl-6-methoxy-1,4-benzoquinone + NADH + Oxygen <=> 2-Polyprenyl-3-methyl-5-hydroxy-6-methoxy-1,4-benzoquinone + NAD+ + H2O (R13408, EC 1.14.13.253). Catalysed by 3-demethoxyubiquinone 3-hydroxylase (NADH): Coq7 (141531269).
* D-Fructose 6-phosphate <=> D-Fructose 1,6-bisphosphate. ATP + D-Fructose 6-phosphate <=> ADP + D-Fructose 1,6-bisphosphate (R00756, EC 2.7.1.11). Catalysed by 6-phosphofructokinase 1: Pfk (141525081).
* D-Fructose 1,6-bisphosphate <=> Glycerone phosphate + D-Glyceraldehyde 3-phosphate (R01068, EC 4.1.2.13). Catalysed by fructose-bisphosphate aldolase, class I: Ald1 (141525189).
* D-Glyceraldehyde 3-phosphate <=> Glycerone phosphate (R01015, EC 5.3.1.1). Catalysed by triosephosphate isomerase (TIM): Tpi (141526375).
* D-Glyceraldehyde 3-phosphate <=> 3-Phospho-D-glyceroyl phosphate. D-Glyceraldehyde 3-phosphate + Orthophosphate + NAD+ <=> 3-Phospho-D-glyceroyl phosphate + NADH + H+ (R01061, EC 1.2.1.12). Catalysed by glyceraldehyde 3-phosphate dehydrogenase (phosphorylating): 141529911, 141529914.
* D-Glyceraldehyde 3-phosphate + D-Fructose 6-phosphate <=> D-Erythrose 4-phosphate + D-Xylulose 5-phosphate. D-Fructose 6-phosphate + D-Glyceraldehyde 3-phosphate <=> D-Erythrose 4-phosphate + D-Xylulose 5-phosphate (R01067, EC 2.2.1.1). Catalysed by transketolase: 141524936.
* D-Glyceraldehyde 3-phosphate + Sedoheptulose 7-phosphate <=> D-Xylulose 5-phosphate + D-Ribose 5-phosphate. Sedoheptulose 7-phosphate + D-Glyceraldehyde 3-phosphate <=> D-Ribose 5-phosphate + D-Xylulose 5-phosphate (R01641, EC 2.2.1.1). Catalysed by transketolase: 141524936.
* D-Ribose 5-phosphate <=> 5-Phospho-alpha-D-ribose 1-diphosphate. ATP + D-Ribose 5-phosphate <=> AMP + 5-Phospho-alpha-D-ribose 1-diphosphate (R01049, EC 2.7.6.1). Catalysed by ribose-phosphate pyrophosphokinase: Prps (141528997).
* D-Ribose 5-phosphate <=> D-Ribulose 5-phosphate (R01056, EC 5.3.1.6). Catalysed by ribose 5-phosphate isomerase A: Rpi (141537430).
* D-Glyceraldehyde 3-phosphate + Sedoheptulose 7-phosphate <=> D-Erythrose 4-phosphate + D-Fructose 6-phosphate. Sedoheptulose 7-phosphate + D-Glyceraldehyde 3-phosphate <=> D-Erythrose 4-phosphate + D-Fructose 6-phosphate (R08575, EC 2.2.1.2). Catalysed by transaldolase: Taldo (141528243).
* D-Fructose 6-phosphate <=> D-Fructose 1,6-bisphosphate. D-Fructose 1,6-bisphosphate + H2O <=> D-Fructose 6-phosphate + Orthophosphate (R00762, EC 3.1.3.11). Catalysed by fructose-1,6-bisphosphatase I: Fbp (141524576).
* 2-Oxoadipate <=> Glutaryl-CoA. 2-Oxoadipate + CoA + NAD+ <=> Glutaryl-CoA + CO2 + NADH + H+ (R01933, EC 1.2.1.-). Catalysed by dihydrolipoyl dehydrogenase: 141534244; 2-oxoglutarate dehydrogenase E2 component (dihydrolipoamide succinyltransferase): 141530692; 2-oxoadipate dehydrogenase E1 component: 141537438.
* Glutaryl-CoA <=> Crotonoyl-CoA. Glutaryl-CoA + Electron-transferring flavoprotein <=> Crotonoyl-CoA + Reduced electron-transferring flavoprotein + CO2 (R02488, EC 1.3.8.6). Catalysed by glutaryl-CoA dehydrogenase: 141534777.
* L-2-Aminoadipate 6-semialdehyde <=> N6-(L-1,3-Dicarboxypropyl)-L-lysine. N6-(L-1,3-Dicarboxypropyl)-L-lysine + NAD+ + H2O <=> L-Glutamate + L-2-Aminoadipate 6-semialdehyde + NADH + H+ (R02313, EC 1.5.1.9). Catalysed by alpha-aminoadipic semialdehyde synthase: Lkrsdh (141524519).
* N6-(L-1,3-Dicarboxypropyl)-L-lysine <=> L-Lysine. N6-(L-1,3-Dicarboxypropyl)-L-lysine + NADP+ + H2O <=> L-Lysine + 2-Oxoglutarate + NADPH + H+ (R00716, EC 1.5.1.8). Catalysed by alpha-aminoadipic semialdehyde synthase: Lkrsdh.
* L-2-Aminoadipate <=> L-2-Aminoadipate 6-semialdehyde. L-2-Aminoadipate 6-semialdehyde + NAD+ + H2O <=> L-2-Aminoadipate + NADH + H+ (R03102, EC 1.2.1.31). Catalysed by aldehyde dehydrogenase family 7 member A1: Aldh7a1.
* L-2-Aminoadipate <=> L-2-Aminoadipate 6-semialdehyde. L-2-Aminoadipate 6-semialdehyde + NADP+ + H2O <=> L-2-Aminoadipate + NADPH + H+ (R03103, EC 1.2.1.31). Catalysed by aldehyde dehydrogenase family 7 member A1: Aldh7a1.
* S-Adenosyl-L-methionine <=> S-Adenosylmethioninamine. S-Adenosyl-L-methionine + H+ <=> S-Adenosylmethioninamine + CO2 (R00178, EC 4.1.1.50). Catalysed by S-adenosylmethionine decarboxylase: Samdc (141526719).
* L-Arginine <=> Urea + L-Ornithine. L-Arginine + H2O <=> L-Ornithine + Urea (R00551, EC 3.5.3.1). Catalysed by arginase: Arg (141534745).
* L-Arginine <=> L-Citrulline. 2 L-Arginine + 4 Oxygen + 3 NADPH + 3 H+ <=> 2 Nitric oxide + 2 L-Citrulline + 3 NADP+ + 4 H2O (R00557, EC 1.14.13.39). Catalysed by nitric-oxide synthase, brain: Nos (141524045).
* Isocitrate <=> 2-Oxoglutarate. Isocitrate + NAD+ <=> 2-Oxoglutarate + CO2 + NADH + H+ (R00709, EC 1.1.1.41). Catalysed by isocitrate dehydrogenase (NAD+): Idh3a (141527836), Idh3b (141533119), Idh3g (141535502).
* Isocitrate <=> Oxalosuccinate. Isocitrate + NADP+ <=> Oxalosuccinate + NADPH + H+ (R01899, EC 1.1.1.42). Catalysed by isocitrate dehydrogenase: Idh (141531280).
* Oxalosuccinate <=> 2-Oxoglutarate. Oxalosuccinate <=> 2-Oxoglutarate + CO2 (R00268, EC 1.1.1.42). Catalysed by isocitrate dehydrogenase: Idh.
* (S)-Malate <=> Fumarate. (S)-Malate <=> Fumarate + H2O (R01082, EC 4.2.1.2). Catalysed by fumarate hydratase, class II: 141534744.
* D-Glucose 1-phosphate <=> alpha-D-Glucose 6-phosphate (R00959, EC 5.4.2.2). Catalysed by phosphoglucomutase / phosphopentomutase: Pgm2a (141538373).
* alpha-D-Glucose 6-phosphate <=> beta-D-Glucose 6-phosphate (R02739, EC 5.1.3.15, 5.3.1.9). Catalysed by glucose-6-phosphate 1-epimerase: 141524824; glucose-6-phosphate isomerase: Pgi (141537153).
* beta-D-Glucose 6-phosphate <=> D-Glucono-1,5-lactone 6-phosphate. beta-D-Glucose 6-phosphate + NADP+ <=> D-Glucono-1,5-lactone 6-phosphate + NADPH + H+ (R02736, EC 1.1.1.363, 1.1.1.49). Catalysed by glucose-6-phosphate 1-dehydrogenase: Zw (141524852).
* D-Glucono-1,5-lactone 6-phosphate <=> 6-Phospho-D-gluconate. D-Glucono-1,5-lactone 6-phosphate + H2O <=> 6-Phospho-D-gluconate (R02035, EC 3.1.1.31). Catalysed by 6-phosphogluconolactonase: Pgls (141529175).
* 6-Phospho-D-gluconate <=> D-Ribulose 5-phosphate. 6-Phospho-D-gluconate + NADP+ <=> D-Ribulose 5-phosphate + CO2 + NADPH + H+ (R01528, EC 1.1.1.44). Catalysed by 6-phosphogluconate dehydrogenase: Pgd (141534333).
* 6-Phospho-D-gluconate <=> D-Ribulose 5-phosphate. 6-Phospho-D-gluconate + NAD+ <=> D-Ribulose 5-phosphate + CO2 + NADH + H+ (R10221, EC 1.1.1.343). Catalysed by 6-phosphogluconate dehydrogenase: Pgd.
* beta-D-Glucose 6-phosphate <=> D-Glucono-1,5-lactone 6-phosphate. beta-D-Glucose 6-phosphate + NAD+ <=> D-Glucono-1,5-lactone 6-phosphate + NADH + H+ (R10907, EC 1.1.1.363). Catalysed by glucose-6-phosphate 1-dehydrogenase: Zw.
* alpha-D-Glucose 6-phosphate <=> beta-D-Fructose 6-phosphate (R02740, EC 5.3.1.9). Catalysed by glucose-6-phosphate isomerase: Pgi.
* alpha-D-Glucose 6-phosphate <=> D-Fructose 6-phosphate (R13199, EC 5.3.1.9). Catalysed by glucose-6-phosphate isomerase: Pgi.
* D-Glucose 6-phosphate <=> D-Glucose. ATP + D-Glucose <=> ADP + D-Glucose 6-phosphate (R00299, EC 2.7.1.1). Catalysed by hexokinase: 141530643, Hex-a (141533410).
* D-Glucose <=> D-Glucono-1,5-lactone. D-Glucose + Quinone <=> D-Glucono-1,5-lactone + Hydroquinone (R00305, EC 1.1.5.9). Catalysed by glucose 1-dehydrogenase (FAD, quinone): 141525516, 141530938, 141533101.
* D-Glucose 6-phosphate <=> D-Fructose 6-phosphate (R00771, EC 5.3.1.9). Catalysed by glucose-6-phosphate isomerase: Pgi.
* D-Glucose 6-phosphate <=> 1D-myo-Inositol 3-phosphate (R07324, EC 5.5.1.4). Catalysed by myo-inositol-1-phosphate synthase: Inos (141538405).
* 1D-myo-Inositol 3-phosphate <=> myo-Inositol. 1D-myo-Inositol 3-phosphate + H2O <=> myo-Inositol + Orthophosphate (R01187, EC 3.1.3.25). Catalysed by myo-inositol-1(or 4)-monophosphatase: 141535642, 141536660, 141536661, 141537964.
* Starch <=> D-Glucose 1-phosphate. Starch + Orthophosphate <=> Amylose + D-Glucose 1-phosphate (R02111, EC 2.4.1.1). Catalysed by glycogen phosphorylase: Glyp (141534714); glycogen debranching enzyme: 141526387.
* Starch <=> Maltose + Dextrin. Starch <=> Dextrin + Maltose (R02112, EC 3.2.1.1). Catalysed by alpha-amylase: 141533645, 141533704.
* Maltodextrin <=> Maltose. Maltodextrin + H2O <=> Maltose (R11262, EC 3.2.1.1). Catalysed by alpha-amylase: 141533645, 141533704.
* alpha,alpha-Trehalose <=> D-Glucose. alpha,alpha-Trehalose + H2O <=> 2 D-Glucose (R00010, EC 3.2.1.28). Catalysed by alpha,alpha-trehalase: 141526922, 141530454.
* Succinate <=> Succinyl-CoA. GTP + Succinate + CoA <=> GDP + Orthophosphate + Succinyl-CoA (R00432, EC 6.2.1.4). Catalysed by succinyl-CoA synthetase alpha subunit: Scsalpha1 (141531422); succinyl-CoA synthetase beta subunit: 141527429.
* Succinate <=> Succinyl-CoA. ITP + Succinate + CoA <=> IDP + Orthophosphate + Succinyl-CoA (R00727, EC 6.2.1.4). Catalysed by succinyl-CoA synthetase alpha subunit: Scsalpha1; succinyl-CoA synthetase beta subunit: 141527429.
* Succinate <=> Fumarate. Quinone + Succinate <=> Hydroquinone + Fumarate (R02164, EC 1.3.5.1). Catalysed by succinate dehydrogenase (ubiquinone) flavoprotein subunit: Sdha (141528178), 141528191; succinate dehydrogenase (ubiquinone) iron-sulfur subunit: Sdhb (141531654); succinate dehydrogenase (ubiquinone) cytochrome b560 subunit: 141525935; succinate dehydrogenase (ubiquinone) membrane anchor subunit: Sdhd (141535938).
* L-Threonine <=> Glycine. L-Threonine <=> Glycine + Acetaldehyde (R00751, EC 4.1.2.48). Catalysed by threonine aldolase: 141524768.
* Fe-coproporphyrin III <=> Coproporphyrin III. Fe-coproporphyrin III + 2 H+ <=> Coproporphyrin III + Fe2+ (R11329, EC 4.99.1.9). Catalysed by protoporphyrin/coproporphyrin ferrochelatase: Fech.
* Aminofructose 6-phosphate <=> Iminoerythrose 4-phosphate. Aminofructose 6-phosphate + D-Ribose 5-phosphate <=> Iminoerythrose 4-phosphate + Sedoheptulose 7-phosphate (R06590, EC 2.2.1.1). Catalysed by transketolase: 141524936.
* AMP <=> ADP. ATP + AMP <=> 2 ADP (R00127, EC 2.7.4.3). Catalysed by adenylate kinase: Ak2 (141535348), Ak1 (141537774); adenylate kinase: Ak6 (141529998).
* AMP <=> IMP. AMP + H2O <=> IMP + Ammonia (R00181, EC 3.5.4.6). Catalysed by AMP deaminase: Ampdeam (141530661).
* IMP <=> 1-(5'-Phosphoribosyl)-5-formamido-4-imidazolecarboxamide. IMP + H2O <=> 1-(5'-Phosphoribosyl)-5-formamido-4-imidazolecarboxamide (R01127, EC 3.5.4.10). Catalysed by phosphoribosylaminoimidazolecarboxamide formyltransferase / IMP cyclohydrolase: 141538471.
* IMP <=> Xanthosine 5'-phosphate. IMP + NAD+ + H2O <=> Xanthosine 5'-phosphate + NADH + H+ (R01130, EC 1.1.1.205). Catalysed by IMP dehydrogenase: Ras (141535177).
* Xanthosine 5'-phosphate <=> Xanthosine. Xanthosine 5'-phosphate + H2O <=> Xanthosine + Orthophosphate (R02719, EC 3.1.3.5). Catalysed by 5'-nucleotidase: Nt5b (141524281); 5'-nucleotidase: 141525873, 141525886.
* Xanthosine <=> Xanthine. Xanthosine + Orthophosphate <=> Xanthine + alpha-D-Ribose 1-phosphate (R02297, EC 2.4.2.1). Catalysed by purine-nucleoside phosphorylase: 141534691.
* AMP <=> ADP. Nucleoside triphosphate + AMP <=> NDP + ADP (R00333, EC 2.7.4.10). Catalysed by nucleoside-triphosphate--adenylate kinase: Ak3 (141536405).
* Sulfate <=> Adenylyl sulfate. ATP + Sulfate <=> Diphosphate + Adenylyl sulfate (R00529, EC 2.7.7.4). Catalysed by 3'-phosphoadenosine 5'-phosphosulfate synthase: Papss (141537770).
* L-Asparagine <=> L-Aspartate. ATP + L-Aspartate + L-Glutamine + H2O <=> AMP + Diphosphate + L-Asparagine + L-Glutamate (R00578, EC 6.3.5.4). Catalysed by asparagine synthase (glutamine-hydrolysing): Asns (141527846).
* N-Acetylornithine <=> L-Ornithine. N-Acetylornithine + H2O <=> Acetate + L-Ornithine (R00669, EC 3.5.1.14). Catalysed by aminoacylase: 141534340.
* (S)-Lactate <=> Pyruvate. (S)-Lactate + NAD+ <=> Pyruvate + NADH + H+ (R00703, EC 1.1.1.27). Catalysed by L-lactate dehydrogenase: 141528724, 141528883, 141528884.
* Ethanol <=> Acetaldehyde. Ethanol + NADP+ <=> Acetaldehyde + NADPH + H+ (R00746, EC 1.1.1.2). Catalysed by alcohol dehydrogenase (NADP+): 141530723, 141531407.
* Ethanol <=> Acetaldehyde. Ethanol + NAD+ <=> Acetaldehyde + NADH + H+ (R00754, EC 1.1.1.1). Catalysed by S-(hydroxymethyl)glutathione dehydrogenase / alcohol dehydrogenase: Fdh (141530877).
* 5-Phosphoribosylamine <=> 5-Phospho-alpha-D-ribose 1-diphosphate. 5-Phosphoribosylamine + Diphosphate + L-Glutamate <=> L-Glutamine + 5-Phospho-alpha-D-ribose 1-diphosphate + H2O (R01072, EC 2.4.2.14). Catalysed by amidophosphoribosyltransferase: 141536497.
* L-Leucine <=> 4-Methyl-2-oxopentanoate. L-Leucine + 2-Oxoglutarate <=> 4-Methyl-2-oxopentanoate + L-Glutamate (R01090, EC 2.6.1.42). Catalysed by branched-chain amino acid aminotransferase: Bcat.
* Butanoyl-CoA <=> Crotonoyl-CoA. Butanoyl-CoA + FAD <=> FADH2 + Crotonoyl-CoA (R01175, EC 1.3.3.6, 1.3.8.1, 1.3.8.7). Catalysed by acyl-CoA oxidase: 141524569, 141531848, 141534148; butyryl-CoA dehydrogenase: Arc42 (141526340); acyl-CoA dehydrogenase: Mcad (141528996); short-chain 2-methylacyl-CoA dehydrogenase: 141524389.
* alpha-D-Glucose <=> beta-D-Glucose (R01602, EC 5.1.3.3). Catalysed by aldose 1-epimerase: 141526396.
* beta-D-Glucose <=> beta-D-Glucose 6-phosphate. ATP + beta-D-Glucose <=> ADP + beta-D-Glucose 6-phosphate (R01600, EC 2.7.1.1). Catalysed by hexokinase: 141530643, Hex-a.
* beta-D-Glucose <=> beta-D-Glucose 6-phosphate. beta-D-Glucose + ADP <=> beta-D-Glucose 6-phosphate + AMP (R09086, EC 2.7.1.147). Catalysed by ADP-dependent glucokinase: 141536667.
* alpha-D-Glucose <=> alpha-D-Glucose 6-phosphate. ATP + alpha-D-Glucose <=> ADP + alpha-D-Glucose 6-phosphate (R01786, EC 2.7.1.1). Catalysed by hexokinase: 141530643, Hex-a.
* 2-Hexaprenyl-3-methyl-5-hydroxy-6-methoxy-1,4-benzoquinone <=> Ubiquinone-6. 2-Hexaprenyl-3-methyl-5-hydroxy-6-methoxy-1,4-benzoquinone + S-Adenosyl-L-methionine <=> Ubiquinone-6 + S-Adenosyl-L-homocysteine (R02175, EC 2.1.1.64). Catalysed by polyprenyldihydroxybenzoate methyltransferase / 3-demethylubiquinol 3-O-methyltransferase: Coq3.
* Bilirubin <=> Bilirubin beta-diglucuronide. 2 UDP-glucuronate + Bilirubin <=> 2 UDP + Bilirubin beta-diglucuronide (R02389, EC 2.4.1.17). Catalysed by glucuronosyltransferase: 141529949, 141538573.
* Bilirubin beta-diglucuronide <=> D-Urobilinogen. Bilirubin beta-diglucuronide + 2 H2O + 3 Reduced acceptor <=> D-Urobilinogen + 2 D-Glucuronate + 3 Acceptor (R04979, EC 3.2.1.31). Catalysed by beta-glucuronidase: 141524063.
* Bilirubin <=> Biliverdin. Bilirubin + NAD+ <=> Biliverdin + NADH + H+ (R02391, EC 1.3.1.24). Catalysed by biliverdin reductase / flavin reductase: 141530452.
* Bilirubin <=> Biliverdin. Bilirubin + NADP+ <=> Biliverdin + NADPH + H+ (R02393, EC 1.3.1.24). Catalysed by biliverdin reductase / flavin reductase: 141530452.
* Long-chain acyl-CoA <=> Long-chain alcohol. Long-chain acyl-CoA + 2 NADPH + 2 H+ <=> Long-chain alcohol + 2 NADP+ + CoA (R10104, EC 1.2.1.84). Catalysed by alcohol-forming fatty acyl-CoA reductase: 141526193, 141527909, 141529028, 141531572, 141534216, Far1 (141534257), 141534258, 141534259, 141534260.
* (S)-3-Hydroxybutanoyl-CoA <=> Crotonoyl-CoA. (S)-3-Hydroxybutanoyl-CoA <=> Crotonoyl-CoA + H2O (R03026, EC 4.2.1.17). Catalysed by enoyl-CoA hydratase: Echs1 (141526305); enoyl-CoA hydratase / long-chain 3-hydroxyacyl-CoA dehydrogenase: Mtpalpha (141525149).
* (S)-2-Methylbutanoyl-CoA <=> 2-Methylbut-2-enoyl-CoA. (S)-2-Methylbutanoyl-CoA + Acceptor <=> 2-Methylbut-2-enoyl-CoA + Reduced acceptor (R03172, EC 1.3.8.1, 1.3.8.5, 1.3.8.7). Catalysed by butyryl-CoA dehydrogenase: Arc42; acyl-CoA dehydrogenase: Mcad; short-chain 2-methylacyl-CoA dehydrogenase: 141524389.
* Links (S)-2-Methylbutanoyl-CoA and CoA. (S)-2-Methylbutanoyl-CoA + Enzyme N6-(dihydrolipoyl)lysine <=> CoA + [Dihydrolipoyllysine-residue (2-methylpropanoyl)transferase] S-(2-methylbutanoyl)dihydrolipoyllysine (R03174, EC 2.3.1.168). Catalysed by 2-oxoisovalerate dehydrogenase E2 component (dihydrolipoyl transacylase): Dbct (141534127).
* 5-Phosphoribosylamine <=> 5'-Phosphoribosylglycinamide. ATP + 5-Phosphoribosylamine + Glycine <=> ADP + Orthophosphate + 5'-Phosphoribosylglycinamide (R04144, EC 6.3.4.13). Catalysed by phosphoribosylamine--glycine ligase / phosphoribosylglycinamide formyltransferase / phosphoribosylformylglycinamidine cyclo-ligase: Gart (141531686).
* 5'-Phosphoribosylglycinamide <=> 5'-Phosphoribosyl-N-formylglycinamide. 10-Formyltetrahydrofolate + 5'-Phosphoribosylglycinamide <=> Tetrahydrofolate + 5'-Phosphoribosyl-N-formylglycinamide (R04325, EC 2.1.2.2). Catalysed by phosphoribosylamine--glycine ligase / phosphoribosylglycinamide formyltransferase / phosphoribosylformylglycinamidine cyclo-ligase: Gart.
* 5'-Phosphoribosyl-N-formylglycinamide <=> 2-(Formamido)-N1-(5'-phosphoribosyl)acetamidine. ATP + 5'-Phosphoribosyl-N-formylglycinamide + L-Glutamine + H2O <=> ADP + Orthophosphate + 2-(Formamido)-N1-(5'-phosphoribosyl)acetamidine + L-Glutamate (R04463, EC 6.3.5.3). Catalysed by phosphoribosylformylglycinamidine synthase: Pfas (141525164).
* 2-(Formamido)-N1-(5'-phosphoribosyl)acetamidine <=> Aminoimidazole ribotide. ATP + 2-(Formamido)-N1-(5'-phosphoribosyl)acetamidine <=> ADP + Orthophosphate + Aminoimidazole ribotide (R04208, EC 6.3.3.1). Catalysed by phosphoribosylamine--glycine ligase / phosphoribosylglycinamide formyltransferase / phosphoribosylformylglycinamidine cyclo-ligase: Gart.
* 1-(5-Phospho-D-ribosyl)-5-amino-4-imidazolecarboxylate <=> Aminoimidazole ribotide. 1-(5-Phospho-D-ribosyl)-5-amino-4-imidazolecarboxylate <=> Aminoimidazole ribotide + CO2 (R04209, EC 4.1.1.21). Catalysed by phosphoribosylaminoimidazole carboxylase / phosphoribosylaminoimidazole-succinocarboxamide synthase: Paics (141536499).
* 1-(5-Phospho-D-ribosyl)-5-amino-4-imidazolecarboxylate <=> 1-(5'-Phosphoribosyl)-5-amino-4-(N-succinocarboxamide)-imidazole. ATP + 1-(5-Phospho-D-ribosyl)-5-amino-4-imidazolecarboxylate + L-Aspartate <=> ADP + Orthophosphate + 1-(5'-Phosphoribosyl)-5-amino-4-(N-succinocarboxamide)-imidazole (R04591, EC 6.3.2.6). Catalysed by phosphoribosylaminoimidazole carboxylase / phosphoribosylaminoimidazole-succinocarboxamide synthase: Paics.
* 1-(5'-Phosphoribosyl)-5-amino-4-imidazolecarboxamide <=> 1-(5'-Phosphoribosyl)-5-formamido-4-imidazolecarboxamide. 10-Formyltetrahydrofolate + 1-(5'-Phosphoribosyl)-5-amino-4-imidazolecarboxamide <=> Tetrahydrofolate + 1-(5'-Phosphoribosyl)-5-formamido-4-imidazolecarboxamide (R04560, EC 2.1.2.3). Catalysed by phosphoribosylaminoimidazolecarboxamide formyltransferase / IMP cyclohydrolase: 141538471.
* (2S,3S)-3-Hydroxy-2-methylbutanoyl-CoA <=> 2-Methylacetoacetyl-CoA. (2S,3S)-3-Hydroxy-2-methylbutanoyl-CoA + NAD+ <=> 2-Methylacetoacetyl-CoA + NADH + H+ (R04203, EC 1.1.1.178, 1.1.1.35). Catalysed by 3-hydroxyacyl-CoA dehydrogenase / 3-hydroxy-2-methylbutyryl-CoA dehydrogenase: Scu (141528956), 141533967.
* (2S,3S)-3-Hydroxy-2-methylbutanoyl-CoA <=> 2-Methylbut-2-enoyl-CoA. (2S,3S)-3-Hydroxy-2-methylbutanoyl-CoA <=> 2-Methylbut-2-enoyl-CoA + H2O (R04204, EC 4.2.1.17). Catalysed by enoyl-CoA hydratase: Echs1; enoyl-CoA hydratase / long-chain 3-hydroxyacyl-CoA dehydrogenase: Mtpalpha.
* 1,7-Dimethylxanthine <=> 1,7-Dimethyluric acid. 1,7-Dimethylxanthine + Oxygen + H2O <=> 1,7-Dimethyluric acid + Hydrogen peroxide (R07977, EC 1.17.3.2). Catalysed by xanthine dehydrogenase/oxidase: 141524711, Ry (141537872).
* alpha-D-Glucose <=> alpha-D-Glucose 6-phosphate. alpha-D-Glucose + ADP <=> alpha-D-Glucose 6-phosphate + AMP (R09085, EC 2.7.1.147). Catalysed by ADP-dependent glucokinase: 141536667.
* Very-long-chain (3R)-3-hydroxyacyl-CoA <=> Very-long-chain 3-oxoacyl-CoA. Very-long-chain (3R)-3-hydroxyacyl-CoA + NADP+ <=> Very-long-chain 3-oxoacyl-CoA + NADPH + H+ (R10826, EC 1.1.1.330). Catalysed by 17beta-estradiol 17-dehydrogenase / very-long-chain 3-oxoacyl-CoA reductase: 141534948.
* Very-long-chain (3R)-3-hydroxyacyl-CoA <=> Very-long-chain trans-2,3-dehydroacyl-CoA. Very-long-chain (3R)-3-hydroxyacyl-CoA <=> Very-long-chain trans-2,3-dehydroacyl-CoA + H2O (R10827, EC 4.2.1.134). Catalysed by very-long-chain (3R)-3-hydroxyacyl-CoA dehydratase: Hacd2 (141533673), Hacd1 (141535131).
* Very-long-chain trans-2,3-dehydroacyl-CoA <=> Very-long-chain acyl-CoA. Very-long-chain acyl-CoA + NADP+ <=> Very-long-chain trans-2,3-dehydroacyl-CoA + NADPH + H+ (R10828, EC 1.3.1.93). Catalysed by very-long-chain enoyl-CoA reductase: 141527888.
* UDP-glucose <=> D-Glucose 1-phosphate. UTP + D-Glucose 1-phosphate <=> Diphosphate + UDP-glucose (R00289, EC 2.7.7.9). Catalysed by UTP--glucose-1-phosphate uridylyltransferase: Ugp (141529877).
* UDP-glucose <=> Amylose. UDP-glucose + Amylose <=> UDP + Amylose (R00292, EC 2.4.1.11). Catalysed by glycogen synthase: Glys (141534945).
* D-Fructose <=> D-Fructose 6-phosphate. ATP + D-Fructose <=> ADP + D-Fructose 6-phosphate (R00760, EC 2.7.1.1). Catalysed by hexokinase: 141530643, Hex-a.
* Sucrose <=> D-Fructose. Sucrose + H2O <=> D-Fructose + D-Glucose (R00801, EC 3.2.1.20). Catalysed by alpha-glucosidase: 141537367; lysosomal alpha-glucosidase: 141535597.
* UDP-glucose <=> alpha,alpha'-Trehalose 6-phosphate. UDP-glucose + alpha-D-Glucose 6-phosphate <=> UDP + alpha,alpha'-Trehalose 6-phosphate (R02737, EC 2.4.1.15). Catalysed by trehalose 6-phosphate synthase/phosphatase: Tps1 (141534871).
* alpha,alpha'-Trehalose 6-phosphate <=> alpha,alpha-Trehalose. alpha,alpha'-Trehalose 6-phosphate + H2O <=> alpha,alpha-Trehalose + Orthophosphate (R02778, EC 3.1.3.12). Catalysed by trehalose 6-phosphate synthase/phosphatase: Tps1.
* (S)-3-Methyl-2-oxopentanoic acid + Enzyme N6-(lipoyl)lysine <=> [Dihydrolipoyllysine-residue (2-methylpropanoyl)transferase] S-(2-methylbutanoyl)dihydrolipoyllysine + CO2 (R04225, EC 1.2.4.4). Catalysed by 2-oxoisovalerate dehydrogenase E1 component subunit alpha: Bckdha (141535232); 2-oxoisovalerate dehydrogenase E1 component subunit beta: Bckdhb (141533661).
* Enzyme N6-(dihydrolipoyl)lysine + NAD+ <=> Enzyme N6-(lipoyl)lysine + NADH + H+ (R07618, EC 1.8.1.4). Catalysed by dihydrolipoyl dehydrogenase: 141534244.

[Other genes on the map]
* 141524447: putative inositol monophosphatase 3 [K15759; EC 3.1.3.7]

[Modules complete in this genome]
* C10-C20 isoprenoid biosynthesis, non-plant eukaryotes (M00367)
* C5 isoprenoid biosynthesis, mevalonate pathway (M00095)
